bsubtilis (hollowjellyfish0405/GEM-Analysis-gapseq-AlphaGEM-Zebrafish): ethylbenzene degradation (anaerobic)
Organism: an organism or community that the file does not name
19 reactions and 3 genes.

1. Succinyl-CoA:acetyl-CoA C-acyltransferase, EC 2.3.1.9, 2.3.1.16
   CoA + 3-Oxoadipyl-CoA -> Acetyl-CoA + Succinyl-CoA  (cytosol)
   Genes: (sp_O32177_O32177 and sp_P45855_P45855) or sp_O07618_O07618
   KEGG R00829; MetaNetX MNXR94967

2. acetyl-CoA:propanoyl-CoA 2-C-acetyltransferase, EC 2.3.1.9, 2.3.1.16
   Acetyl-CoA + Propionyl-CoA <-> CoA + 2-Methylacetoacetyl-CoA  (cytosol)
   Genes: (sp_O32177_O32177 and sp_P45855_P45855) or sp_O07618_O07618
   KEGG R00927; MetaNetX MNXR95195

3. butanoyl-CoA:acetyl-CoA C-butanoyltransferase, EC 2.3.1.9, 2.3.1.16
   Acetyl-CoA + Butyryl-CoA <-> CoA + 3-Oxohexanoyl-CoA  (cytosol)
   Genes: (sp_O32177_O32177 and sp_P45855_P45855) or sp_O07618_O07618
   KEGG R01177; MetaNetX MNXR95196

4. Octanoyl-CoA:acetyl-CoA C-acyltransferase, EC 2.3.1.9, 2.3.1.16
   Acetyl-CoA + Octanoyl-CoA <-> CoA + 3-Oxodecanoyl-CoA  (cytosol)
   Genes: (sp_O32177_O32177 and sp_P45855_P45855) or sp_O07618_O07618
   KEGG R03778; MetaNetX MNXR95198

5. myristoyl-CoA:acetylCoA C-myristoyltransferase, EC 2.3.1.9, 2.3.1.16
   Acetyl-CoA + Myristoyl-CoA <-> CoA + 3-Oxopalmitoyl-CoA  (cytosol)
   Genes: (sp_O32177_O32177 and sp_P45855_P45855) or sp_O07618_O07618
   KEGG R03991; MetaNetX MNXR95203

6. Decanoyl-CoA:acetyl-CoA C-acyltransferase, EC 2.3.1.9, 2.3.1.16
   Acetyl-CoA + Decanoyl-CoA <-> CoA + 3-Oxododecanoyl-CoA  (cytosol)
   Genes: (sp_O32177_O32177 and sp_P45855_P45855) or sp_O07618_O07618
   KEGG R04742; MetaNetX MNXR95200

7. Hexanoyl-CoA:acetyl-CoA C-acyltransferase, EC 2.3.1.9, 2.3.1.16
   Acetyl-CoA + Hexanoyl-CoA <-> CoA + 3-Oxooctanoyl-CoA  (cytosol)
   Genes: (sp_O32177_O32177 and sp_P45855_P45855) or sp_O07618_O07618
   KEGG R04747; MetaNetX MNXR109092

8. rxn03796, EC 2.3.1.9, 2.3.1.16
   CoA + Benzoyl acetyl-CoA <-> H+ + Acetyl-CoA + Benzoyl-CoA  (cytosol)
   Genes: (sp_O32177_O32177 and sp_P45855_P45855) or sp_O07618_O07618
   KEGG R05506; MetaNetX MNXR109642

9. Acyl-CoA:acetyl-CoA C-acyltransferase, EC 2.3.1.9, 2.3.1.16
   Acetyl-CoA + Acyl-CoA <-> CoA + 3-Oxoacyl-CoA  (cytosol)
   Genes: (sp_O32177_O32177 and sp_P45855_P45855) or sp_O07618_O07618
   KEGG R00391; MetaNetX MNXR100928

10. Lauroyl-CoA:acetyl-CoA C-acyltransferase, EC 2.3.1.9, 2.3.1.16
   Acetyl-CoA + Lauroyl-CoA <-> CoA + 3-Oxotetradecanoyl-CoA  (cytosol)
   Genes: (sp_O32177_O32177 and sp_P45855_P45855) or sp_O07618_O07618
   KEGG R03858; MetaNetX MNXR95201

11. rxn07681, EC 2.3.1.9, 2.3.1.16
   Acetyl-CoA + OPC6-CoA <-> CoA + 3-Oxo-OPC8-CoA  (cytosol)
   Genes: (sp_O32177_O32177 and sp_P45855_P45855) or sp_O07618_O07618
   KEGG R07891; MetaNetX MNXR111474

12. rxn07685, EC 2.3.1.9, 2.3.1.16
   Acetyl-CoA + OPC4-CoA <-> CoA + 3-Oxo-OPC6-CoA  (cytosol)
   Genes: (sp_O32177_O32177 and sp_P45855_P45855) or sp_O07618_O07618
   KEGG R07895; MetaNetX MNXR111478

13. rxn07689, EC 2.3.1.9, 2.3.1.16
   Acetyl-CoA + (+)-7-Isojasmonic acid CoA <-> CoA + 3-Oxo-OPC4-CoA  (cytosol)
   Genes: (sp_O32177_O32177 and sp_P45855_P45855) or sp_O07618_O07618
   KEGG R07899; MetaNetX MNXR111482

14. rxn07727, EC 2.3.1.9, 2.3.1.16
   Acetyl-CoA + (4Z,7Z,10Z,13Z,16Z,19Z)-Docosahexaenoyl-CoA <-> CoA + (6Z,9Z,12Z,15Z,18Z,21Z)-3-Oxotetracosahexa-6,9,12,15,18,21-enoyl-CoA  (cytosol)
   Genes: (sp_O32177_O32177 and sp_P45855_P45855) or sp_O07618_O07618
   KEGG R07937; MetaNetX MNXR111520

15. rxn07743, EC 2.3.1.9, 2.3.1.16
   Acetyl-CoA + (4Z,7Z,10Z,13Z,16Z)-Docosapentaenoyl-CoA <-> CoA + (6Z,9Z,12Z,15Z,18Z)-3-Oxotetracosapenta-6,9,12,15,18-enoyl-CoA  (cytosol)
   Genes: (sp_O32177_O32177 and sp_P45855_P45855) or sp_O07618_O07618
   KEGG R07953; MetaNetX MNXR111536

16. 7-methyl-3-oxo-6-octenoyl-CoA:acetyl-CoA C-acyltransferase, EC 2.3.1.9, 2.3.1.16
   CoA + 7-Methyl-3-oxo-6-octenoyl-CoA <-> Acetyl-CoA + 5-Methylhex-4-enoyl-CoA  (cytosol)
   Genes: (sp_O32177_O32177 and sp_P45855_P45855) or sp_O07618_O07618
   KEGG R08091; MetaNetX MNXR111670

17. 3-methylcrotonyl-CoA:acetyl-CoA C-acyltransferase, EC 2.3.1.9, 2.3.1.16
   CoA + 5-Methyl-3-oxo-4-hexenoyl-CoA <-> H+ + Acetyl-CoA + Dimethylacryloyl-CoA  (cytosol)
   Genes: (sp_O32177_O32177 and sp_P45855_P45855) or sp_O07618_O07618
   KEGG R08095; MetaNetX MNXR111674

18. acetyl-CoA C-acyltransferase, putative / 3-ketoacyl-CoA thiolase, putative, EC 2.3.1.9, 2.3.1.16
   CoA + 3alpha,7alpha-Dihydroxy-5beta-24-oxocholestanoyl-CoA -> Propionyl-CoA + Chenodeoxyglycocholoyl-CoA  (cytosol)
   Genes: (sp_O32177_O32177 and sp_P45855_P45855) or sp_O07618_O07618

19. 3-ketoacyl-CoA thiolase, EC 2.3.1.9, 2.3.1.16
   CoA + 3-Oxostearoyl-CoA -> H+ + Acetyl-CoA + Palmitoyl-CoA  (cytosol)
   Genes: (sp_O32177_O32177 and sp_P45855_P45855) or sp_O07618_O07618